Cardiolipin Biosynthesis CL(20:2(11Z,14Z)/20:4(5Z,8Z,11Z,14Z)/20:2(11Z,14Z)/20:4(5Z,8Z,11Z,14Z)) (SMP0250212)

Organism: Homo sapiens
Category: Metabolite Pathway / Metabolic

Reactions among these elements:
1. Dihydroxyacetone phosphate + NADH => Glycerol 3-phosphate + NAD; catalysed by Glycerol-3-phosphate dehydrogenase [NAD(+)], cytoplasmic (GPD1)
2. Eicosadienoyl-CoA + Glycerol 3-phosphate => Coenzyme A + LysoPA(20:2(11Z,14Z)/0:0); catalysed by Glycerol-3-phosphate acyltransferase (GPAM)
3. LysoPA(20:2(11Z,14Z)/0:0) + Arachidonyl-CoA => Coenzyme A + PA(20:2(11Z,14Z)/20:4(5Z,8Z,11Z,14Z)); catalysed by 1-Acyl-sn-glycerol-3-phosphate acyltransferase epsilon

Proteins:
Glycerol-3-phosphate dehydrogenase [NAD(+)], cytoplasmic (GPD1, P21695); 1-Acyl-sn-glycerol-3-phosphate acyltransferase epsilon (AGPAT5, Q9NUQ2); Phosphatidate cytidylyltransferase 2 (CDS2, O95674); CDP-diacylglycerol--glycerol-3-phosphate 3-phosphatidyltransferase, mitochondrial (PGS1, Q32NB8); Phosphatidylglycerophosphatase and protein-tyrosine phosphatase 1 (PTPMT1, Q8WUK0); Cardiolipin synthase (CRLS1, Q9UJA2); Glycerol-3-phosphate acyltransferase

Genes in the diagram:
GPAM

Metabolites:
Arachidonyl-CoA; Coenzyme A; Cytidine monophosphate; Cytidine triphosphate; Dihydroxyacetone phosphate; Eicosadienoyl-CoA; Glycerol 3-phosphate; Hydrogen Ion; LysoPA(20:2(11Z,14Z)/0:0); NAD; NADH; PA(20:2(11Z,14Z)/20:4(5Z,8Z,11Z,14Z)); PG(16:0/16:0); Phosphate; Pyrophosphate; Water

Description:
Cardiolipin (CL) is an important component of the inner mitochondrial membrane where it constitutes about 20% of the total lipid composition. It is essential for the optimal function of numerous enzymes that are involved in mitochondrial energy metabolism (Wikipedia). Cardiolipin biosynthesis occurs mainly in the mitochondria, but there also exists an alternative synthesis route for CDP-diacylglycerol that takes place in the endoplasmic reticulum. This second route may supplement this pathway. All membrane-localized enzymes are coloured dark green in the image. First, dihydroxyacetone phosphate (or glycerone phosphate) from glycolysis is used by the cytosolic enzyme glycerol-3-phosphate dehydrogenase [NAD(+)] to synthesize sn-glycerol 3-phosphate. Second, the mitochondrial outer membrane enzyme glycerol-3-phosphate acyltransferase esterifies an acyl-group to the sn-1 position of sn-glycerol 3-phosphate to form 1-acyl-sn-glycerol 3-phosphate (lysophosphatidic acid or LPA). Third, the enzyme 1-acyl-sn-glycerol-3-phosphate acyltransferase converts LPA into phosphatidic acid (PA or 1,2-diacyl-sn-glycerol 3-phosphate) by esterifying an acyl-group to the sn-2 position of the glycerol backbone. PA is then transferred to the inner mitochondrial membrane to continue cardiolipin synthesis. Fourth, magnesium-dependent phosphatidate cytidylyltransferase catalyzes the conversion of PA into CDP-diacylglycerol. Fifth, CDP-diacylglycerol--glycerol-3-phosphate 3-phosphatidyltransferase synthesizes phosphatidylglycerophosphate (PGP). Sixth, phosphatidylglycerophosphatase and protein-tyrosine phosphatase dephosphorylates PGP to form phosphatidylglycerol (PG). Last, cardiolipin synthase catalyzes the synthesis of cardiolipin by transferring a phosphatidyl group from a second CDP-diacylglycerol to PG. It requires a divalent metal cation cofactor.

References:
PMID 16678169, PMID 21173190, PMID 22409430, PMID 18238778, PMID 24549054, PMID 7772607, PMID 14702039, PMID 17974005